One subsystem of KBase model GCF_000093085.1, a genome-scale metabolic model of [Bacillus] selenitireducens MLS10: 24 reactions and 21 genes.
The model file names no subsystems; reactions are grouped by the subsystem or pathway that their identifiers have in BiGG, VMH, KEGG or MetaCyc, so a group may be only a fragment of its pathway.

1. Proline dehydrogenase, EC 1.5.99.8
   FAD + L-Proline ⇌ FADH2 + 1-Pyrroline-5-carboxylate  (cytosol)
   Genes: BSEL_RS02740

2. L-Proline:NADP+ 5-oxidoreductase, EC 1.5.1.2
   NADP + L-Proline ⇌ NADPH + 2 H+ + 1-Pyrroline-5-carboxylate  (cytosol)
   Genes: BSEL_RS11315 and BSEL_RS06445

3. L-Proline:NAD+ 5-oxidoreductase, EC 1.5.1.2
   NAD + L-Proline ⇌ NADH + 2 H+ + 1-Pyrroline-5-carboxylate  (cytosol)
   Genes: BSEL_RS11315 and BSEL_RS06445

4. N2-Acetyl-L-ornithine:2-oxoglutarate aminotransferase, EC 2.6.1.11
   2-Oxoglutarate + N-Acetylornithine ⇌ L-Glutamate + 2-Acetamido-5-oxopentanoate  (cytosol)
   Genes: BSEL_RS10050

5. ATP:L-glutamate 5-phosphotransferase, EC 2.7.2.11
   ATP + L-Glutamate ⇌ ADP + L-Glutamyl 5-phosphate  (cytosol)
   Genes: BSEL_RS09955

6. L-glutamate-5-semialdehyde:NADP+ 5-oxidoreductase (phosphorylating), EC 1.2.1.41
   NADPH + H+ + L-Glutamyl 5-phosphate → NADP + Phosphate + L-Glutamate5-semialdehyde  (cytosol)
   Genes: BSEL_RS09960

7. L-glutamate 5-semialdehyde dehydratase (spontaneous)
   L-Glutamate5-semialdehyde → H2O + H+ + 1-Pyrroline-5-carboxylate  (cytosol)

8. L-Ornithine:2-oxo-acid aminotransferase, EC 2.6.1.13
   2-Oxoglutarate + Ornithine ⇌ L-Glutamate + L-Glutamate5-semialdehyde  (cytosol)
   Genes: BSEL_RS02735

9. Acetyl-CoA:L-glutamate N-acetyltransferase, EC 2.3.1.1
   Acetyl-CoA + L-Glutamate → CoA + H+ + N-Acetyl-L-glutamate  (cytosol)
   Genes: BSEL_RS10060

10. N2-Acetyl-L-ornithine:L-glutamate N-acetyltransferase, EC 2.3.1.35
   L-Glutamate + N-Acetylornithine ⇌ Ornithine + N-Acetyl-L-glutamate  (cytosol)
   Genes: BSEL_RS10060

11. Carbamoyl-phosphate:L-ornithine carbamoyltransferase, EC 2.1.3.3
   Ornithine + Carbamoylphosphate → Phosphate + H+ + Citrulline  (cytosol)
   Genes: BSEL_RS10035

12. L-ornithine carboxy-lyase (putrescine-forming), EC 4.1.1.17
   Ornithine + H+ → CO2 + Putrescine  (cytosol)

13. ATP:N-acetyl-L-glutamate 5-phosphotransferase, EC 2.7.2.8
   ATP + N-Acetyl-L-glutamate ⇌ ADP + n-acetylglutamyl-phosphate  (cytosol)
   Genes: BSEL_RS10055

14. N-acetyl-L-glutamate-5-semialdehyde:NADP+ 5-oxidoreductase (phosphrylating), EC 1.2.1.38
   NADPH + H+ + n-acetylglutamyl-phosphate → NADP + Phosphate + 2-Acetamido-5-oxopentanoate  (cytosol)
   Genes: BSEL_RS10065

15. L-Glutamate 5-semialdehyde:NAD+ oxidoreductase, EC 1.2.1.88, 1.5.1.12
   H2O + NAD + L-Glutamate5-semialdehyde → NADH + L-Glutamate + 2 H+  (cytosol)
   Genes: BSEL_RS02730

16. 4-Guanidinobutanamide amidohydrolase, EC 3.5.1.4
   H2O + 4-Guanidinobutanamide → NH3 + 4-Guanidinobutanoate  (cytosol)
   Genes: BSEL_RS12325

17. L-arginine carboxy-lyase (agmatine-forming), EC 4.1.1.19
   L-Arginine + H+ → CO2 + Agmatine  (cytosol)
   Genes: BSEL_RS08290

18. Agmatine amidinohydrolase, EC 3.5.3.11
   H2O + Agmatine → Urea + Putrescine  (cytosol)
   Genes: BSEL_RS16240

19. L-Arginine amidinohydrolase, EC 3.5.3.1
   H2O + L-Arginine → Ornithine + Urea  (cytosol)
   Genes: BSEL_RS02745

20. trans-4-Hydroxy-L-proline:(acceptor) oxidoreductase, EC 1.5.-.-
   FAD + trans-4-Hydroxy-L-proline ⇌ FADH2 + 3-Hydroxy-L-1-pyrroline-5-carboxylate  (cytosol)
   Genes: BSEL_RS02740

21. 4-Aminobutyraldehyde:NAD+ oxidoreductase, EC 1.2.1.3
   H2O + NADP + 4-Aminobutanal → NADPH + 2 H+ + GABA  (cytosol)
   Genes: BSEL_RS10485 and BSEL_RS14145

22. 4-aminobutanal:NAD+ 1-oxidoreductase, EC 1.2.1.-, 1.2.1.19, 1.2.1.3
   H2O + NAD + 4-Aminobutanal → NADH + 2 H+ + GABA  (cytosol)
   Genes: BSEL_RS10485 and BSEL_RS14145

23. Urea-1-carboxylate amidohydrolase, EC 3.5.1.54
   H2O + 3 H+ + Allophanate → 2 CO2 + 2 NH3  (cytosol)
   Genes: BSEL_RS05090 and BSEL_RS05100

24. L-Arginine,NADPH:oxygen oxidoreductase (N-(omega)-hydroxyarginine-forming), EC 1.14.13.39
   NADPH + O2 + L-Arginine + H+ → H2O + NADP + N-(omega)-Hydroxyarginine  (cytosol)
   Genes: BSEL_RS14970

Subsystem: Arginine and proline metabolism